model_updatedBiggDatabase (BioSystemsUM/bit-analysis): Transport (part 1 of 3)
Organism: an organism or community that the file does not name
464 reactions and 87 genes.
The model file names no subsystems; reactions are grouped by the subsystem or pathway that their identifiers have in BiGG, VMH, KEGG or MetaCyc, so a group may be only a fragment of its pathway.

1. Lpipecol e⇌Lpipecol c
   Lpipecol e L-pipecolic acid; piperidine-2-carboxylic acid [extracellular space] <-> Lpipecol c L-pipecolic acid; piperidine-2-carboxylic acid [cytosol]

2. fe2 m⇌fe2 c
   fe2 m Fe2+ mitochondria [mitochondria] <-> fe2 c Fe2+ mitochondria [cytosol]

3. v5_e⇌
   v5 e Vanadium(V) [extracellular space] -> v5 e Vanadium(V) V [outside]

4. dag pf 18 2 20 4 c⇌dag pf 18 2 20 4 g
   dag pf 18 2 20 4 c Diacylglycerol(plasmodium,C18:2,C20:4) [cytosol] <-> dag pf 18 2 20 4 g Diacylglycerol(plasmodium,C18:2,C20:4) [golgi apparatus]

5. atp c+h2o c+mso3 p→adp c+h c+mso3 c+pi c
   mso3 p Methanesulfonate [periplasm] + atp c ATP C10H12N5O13P3 [cytosol] + h2o c H2O H2O [cytosol] -> pi c Phosphate [cytosol] + adp c ADP C10H12N5O10P2 [cytosol] + h c H+ [cytosol] + mso3 c Methanesulfonate [cytosol]

6. adp c+pi c+3.0h e⇌atp c+2.0h c+h2o c
   pi c Phosphate [cytosol] + adp c ADP C10H12N5O10P2 [cytosol] + 3 h e H+ [extracellular space] <-> 2 h c H+ [cytosol] + atp c ATP C10H12N5O13P3 [cytosol] + h2o c H2O H2O [cytosol]

7. h e+lcts e⇌h c+lcts c
   h e H+ [extracellular space] + lcts e Lactose C12H22O11 [extracellular space] <-> lcts c Lactose C12H22O11 [cytosol] + h c H+ [cytosol]

8. h e+thr L e⇌h c+thr L c
   thr L e L-Threonine [extracellular space] + h e H+ [extracellular space] <-> thr L c L-Threonine [cytosol] + h c H+ [cytosol]

9. 3.0adp c+3.0pi c+10.0h p⇌3.0atp c+7.0h c+3.0h2o c
   3 pi c Phosphate [cytosol] + 3 adp c ADP C10H12N5O10P2 [cytosol] + 10 h p H+ [periplasm] <-> 7 h c H+ [cytosol] + 3 atp c ATP C10H12N5O13P3 [cytosol] + 3 h2o c H2O H2O [cytosol]

10. h c+2mpa c⇌h e+2mpa e
   2mpa c 2 methylpropanoic acid [cytosol] + h c H+ [cytosol] <-> 2mpa e 2 methylpropanoic acid [extracellular space] + h e H+ [extracellular space]

11. 2mpa_e⇌
   2mpa e 2 methylpropanoic acid [extracellular space] -> 2mpa_e_2 methylpropanoic acid_C4H7O2 [outside]

12. h e+ser D e→h c+ser D c
   h e H+ [extracellular space] + ser D e D-Serine [extracellular space] -> h c H+ [cytosol] + ser D c D-Serine [cytosol]
   Genes: WP_011680847 or WP_014608109

13. h e+leu L e⇌h c+leu L c
   h e H+ [extracellular space] + leu L e L-Leucine [extracellular space] <-> h c H+ [cytosol] + leu L c L-Leucine [cytosol]
   Genes: WP_014608489

14. h c+2h3mp c→h e+2h3mp e
   h c H+ [cytosol] + 2h3mp c 2 hydroxy 3 methyl pentanoate [cytosol] -> h e H+ [extracellular space] + 2h3mp e 2 hydroxy 3 methyl pentanoate [extracellular space]

15. 2h3mp_e⇌
   2h3mp e 2 hydroxy 3 methyl pentanoate [extracellular space] -> 2h3mp_e_2 hydroxy 3 methyl pentanoate_C6H8O6PS [outside]

16. h e+ura e→h c+ura c
   ura e Uracil [extracellular space] + h e H+ [extracellular space] -> h c H+ [cytosol] + ura c Uracil [cytosol]
   Genes: WP_011680858

17. 4abut e+h e⇌4abut c+h c
   4abut e 4-Aminobutanoate [extracellular space] + h e H+ [extracellular space] <-> 4abut c 4-Aminobutanoate [cytosol] + h c H+ [cytosol]

18. gly e+h e⇌gly c+h c
   h e H+ [extracellular space] + gly e Glycine [extracellular space] <-> h c H+ [cytosol] + gly c Glycine [cytosol]
   Genes: WP_011680847 or WP_014608109

19. gly h⇌gly c
   gly h Glycine [chloroplast] <-> gly c Glycine [cytosol]

20. gly c⇌gly m
   gly c Glycine [cytosol] <-> gly m Glycine [mitochondria]

21. h e+spmd e⇌h c+spmd c
   h e H+ [extracellular space] + spmd e Spermidine [extracellular space] <-> h c H+ [cytosol] + spmd c Spermidine [cytosol]

22. h c+2mba c⇌h e+2mba e
   h c H+ [cytosol] + 2mba c 2 methyl butanoic acid [cytosol] <-> h e H+ [extracellular space] + 2mba e 2 methyl butanoic acid [extracellular space]

23. 2mba_e⇌
   2mba e 2 methyl butanoic acid [extracellular space] -> 2mba_e_2 methyl butanoic acid_C5H9O2 [outside]

24. h e+orot e→h c+orot c
   h e H+ [extracellular space] + orot_e_Orotate C5H3N2O4 [extracellular space] -> h c H+ [cytosol] + orot c Orotate C5H3N2O4 [cytosol]

25. h g⇌h c
   h g H+ [golgi apparatus] <-> h c H+ [cytosol]

26. 2.0h c+0.5o2 c+mql7 c⇌h2o c+2.0h e+mqn7 c
   2 h c H+ [cytosol] + mql7_c_Menaquinol 7 C46H66O2 [cytosol] + 0.5 o2 c O2 O2 [cytosol] -> mqn7_c_Menaquinone 7 C46H64O2 [cytosol] + 2 h e H+ [extracellular space] + h2o c H2O H2O [cytosol] Closed in the default model.

27. h e+phe L e→h c+phe L c
   h e H+ [extracellular space] + phe L e L-Phenylalanine [extracellular space] -> h c H+ [cytosol] + phe L c L-Phenylalanine [cytosol]

28. h c+2hxic L c→h e+2hxic L e
   h c H+ [cytosol] + 2hxic L c L 2 hydroxyisocaproate [cytosol] -> h e H+ [extracellular space] + 2hxic L e L 2 hydroxyisocaproate [extracellular space]

29. h c+2hxic L c⇌h e+2hxic L e
   h c H+ [cytosol] + 2hxic L c L 2 hydroxyisocaproate [cytosol] <-> h e H+ [extracellular space] + 2hxic L e L 2 hydroxyisocaproate [extracellular space]

30. 2hxic L e⇌
   2hxic L e L 2 hydroxyisocaproate [extracellular space] -> 2hxic__L_e_L 2 hydroxyisocaproate_C6H11O3 [outside]

31. h e+his L e→h c+his L c
   h e H+ [extracellular space] + his L e L-Histidine [extracellular space] -> h c H+ [cytosol] + his L c L-Histidine [cytosol]

32. 4.0h c+adp m+pi m→atp m+h2o m+3.0h m, EC 3.6.3.14
   4 h c H+ [cytosol] + adp m ADP C10H12N5O10P2 [mitochondria] + pi m Phosphate [mitochondria] -> atp m ATP C10H12N5O13P3 [mitochondria] + h2o m H2O H2O [mitochondria] + 3 h m H+ [mitochondria]

33. h c+2h3mb c→h e+2h3mb e
   h c H+ [cytosol] + 2h3mb c 2 hydroxy 3 methyl butanoate [cytosol] -> h e H+ [extracellular space] + 2h3mb e 2 hydroxy 3 methyl butanoate [extracellular space]

34. 2h3mb_e⇌
   2h3mb e 2 hydroxy 3 methyl butanoate [extracellular space] -> 2h3mb_e_2 hydroxy 3 methyl butanoate_C6H8O6PS [outside]

35. h e+hxan e→h c+hxan c
   hxan e Hypoxanthine [extracellular space] + h e H+ [extracellular space] -> h c H+ [cytosol] + hxan c Hypoxanthine [cytosol]
   Genes: WP_014621163

36. akg e+h e⇌akg c+h c
   akg e 2-Oxoglutarate [extracellular space] + h e H+ [extracellular space] <-> akg c 2-Oxoglutarate [cytosol] + h c H+ [cytosol]

37. akg c⇌akg h
   akg c 2-Oxoglutarate [cytosol] <-> akg h 2-Oxoglutarate [chloroplast]

38. h e+ile L e⇌h c+ile L c
   h e H+ [extracellular space] + ile L e L-Isoleucine [extracellular space] <-> h c H+ [cytosol] + ile L c L-Isoleucine [cytosol]
   Genes: WP_014608489

39. h p+btoh p⇌h c+btoh c
   btoh p Butanol [periplasm] + h p H+ [periplasm] <-> h c H+ [cytosol] + btoh c Butanol [cytosol]

40. ala D e+h e⇌ala D c+h c
   ala D e D-Alanine [extracellular space] + h e H+ [extracellular space] <-> h c H+ [cytosol] + ala D c D-Alanine [cytosol]
   Genes: WP_011680847 or WP_014608109

41. h e+lys L e⇌h c+lys L c
   h e H+ [extracellular space] + lys L e L-Lysine [extracellular space] <-> h c H+ [cytosol] + lys L c L-Lysine [cytosol]
   Genes: WP_011680847 or WP_014608109 or WP_002951311

42. 2.0h c+mql8 c+0.5o2 c→h2o c+mqn8 c+2.0h p
   mql8 c Menaquinol 8 [cytosol] + 2 h c H+ [cytosol] + 0.5 o2 c O2 O2 [cytosol] -> mqn8 c Menaquinone 8 [cytosol] + 2 h p H+ [periplasm] + h2o c H2O H2O [cytosol]

43. gua p+h p→gua c+h c
   h p H+ [periplasm] + gua p Guanine [periplasm] -> h c H+ [cytosol] + gua c Guanine [cytosol]
   Genes: WP_014621163

44. h e+pnto R e⇌h c+pnto R c
   pnto R e (R)-Pantothenate [extracellular space] + h e H+ [extracellular space] <-> h c H+ [cytosol] + pnto R c (R)-Pantothenate [cytosol]

45. ac c+h c→ac p+h p
   ac c Acetate [cytosol] + h c H+ [cytosol] -> h p H+ [periplasm] + ac p Acetate [periplasm]

46. atp c+coa c+ddca p+h p→amp c+ddcacoa c+h c+ppi c
   ddca p Dodecanoate (n-C12:0) [periplasm] + h p H+ [periplasm] + atp c ATP C10H12N5O13P3 [cytosol] + coa c Coenzyme A [cytosol] -> amp c AMP C10H12N5O7P [cytosol] + ddcacoa c Dodecanoyl-CoA (n-C12:0CoA) [cytosol] + h c H+ [cytosol] + ppi c Diphosphate [cytosol]
   Genes: WP_011681022

47. h c+3mba c⇌h e+3mba e
   h c H+ [cytosol] + 3mba c 3 methylbutanoic acid [cytosol] <-> h e H+ [extracellular space] + 3mba e 3 methylbutanoic acid [extracellular space]

48. 3mba_e⇌
   3mba e 3 methylbutanoic acid [extracellular space] -> 3mba_e_3 methylbutanoic acid_C5H9O2 [outside]

49. h e+met L e→h c+met L c
   h e H+ [extracellular space] + met L e L-Methionine [extracellular space] -> h c H+ [cytosol] + met L c L-Methionine [cytosol]

50. h e+fol e⇌h c+fol c
   fol e Folate [extracellular space] + h e H+ [extracellular space] <-> h c H+ [cytosol] + fol c Folate [cytosol]

51. cit e+h e⇌cit c+h c
   h e H+ [extracellular space] + cit e Citrate [extracellular space] <-> h c H+ [cytosol] + cit c Citrate [cytosol]

52. cit c+h e⇌h c+cit e
   h e H+ [extracellular space] + cit c Citrate [cytosol] -> h c H+ [cytosol] + cit e Citrate [extracellular space] Closed in the default model.

53. h e+pyr e⇌h c+pyr c
   h e H+ [extracellular space] + pyr e Pyruvate [extracellular space] <-> h c H+ [cytosol] + pyr c Pyruvate [cytosol]

54. h e+lac L e⇌h c+lac L c
   h e H+ [extracellular space] + lac L e L-Lactate [extracellular space] <-> h c H+ [cytosol] + lac L c L-Lactate [cytosol]

55. h e+val L e⇌h c+val L c
   h e H+ [extracellular space] + val L e L-Valine [extracellular space] <-> h c H+ [cytosol] + val L c L-Valine [cytosol]
   Genes: WP_014608489

56. 2obut c+h c→h p+2obut p
   h c H+ [cytosol] + 2obut c 2-Oxobutanoate [cytosol] -> 2obut p 2-Oxobutanoate [periplasm] + h p H+ [periplasm]

57. atp c+coa c+h p+hdca p→amp c+h c+pmtcoa c+ppi c
   h p H+ [periplasm] + hdca p Hexadecanoate (n-C16:0) [periplasm] + atp c ATP C10H12N5O13P3 [cytosol] + coa c Coenzyme A [cytosol] -> amp c AMP C10H12N5O7P [cytosol] + h c H+ [cytosol] + ppi c Diphosphate [cytosol] + pmtcoa c Palmitoyl-CoA (n-C16:0CoA) [cytosol]
   Genes: WP_011681022

58. h e+succ e⇌h c+succ c
   h e H+ [extracellular space] + succ e Succinate [extracellular space] <-> h c H+ [cytosol] + succ c Succinate [cytosol]

59. cys L e+h e⇌cys L c+h c
   h e H+ [extracellular space] + cys L e L-Cysteine [extracellular space] <-> h c H+ [cytosol] + cys L c L-Cysteine [cytosol]

60. ala L e+h e⇌ala L c+h c
   h e H+ [extracellular space] + ala L e L-Alanine [extracellular space] <-> h c H+ [cytosol] + ala L c L-Alanine [cytosol]
   Genes: WP_011680847 or WP_014608109

61. leu L c+ala L e⇌ala L c+leu L e
   leu L c L-Leucine [cytosol] + ala L e L-Alanine [extracellular space] <-> leu L e L-Leucine [extracellular space] + ala L c L-Alanine [cytosol]

62. met L c+ala L e⇌ala L c+met L e
   met L c L-Methionine [cytosol] + ala L e L-Alanine [extracellular space] <-> met L e L-Methionine [extracellular space] + ala L c L-Alanine [cytosol]

63. ile L c+ala L e⇌ala L c+ile L e
   ile L c L-Isoleucine [cytosol] + ala L e L-Alanine [extracellular space] <-> ala L c L-Alanine [cytosol] + ile L e L-Isoleucine [extracellular space]

64. h e+ile L e⇌h c+ile L c
   h e H+ [extracellular space] + ile L e L-Isoleucine [extracellular space] -> h c H+ [cytosol] + ile L c L-Isoleucine [cytosol] Closed in the default model.

65. h e+ptrc e⇌h c+ptrc c
   h e H+ [extracellular space] + ptrc e Putrescine [extracellular space] <-> h c H+ [cytosol] + ptrc c Putrescine [cytosol]

66. leu L c+ile L e⇌ile L c+leu L e
   leu L c L-Leucine [cytosol] + ile L e L-Isoleucine [extracellular space] <-> ile L c L-Isoleucine [cytosol] + leu L e L-Leucine [extracellular space]

67. ile L c+met L e⇌met L c+ile L e
   ile L c L-Isoleucine [cytosol] + met L e L-Methionine [extracellular space] <-> met L c L-Methionine [cytosol] + ile L e L-Isoleucine [extracellular space]

68. leu L c+met L e⇌met L c+leu L e
   met L e L-Methionine [extracellular space] + leu L c L-Leucine [cytosol] <-> leu L e L-Leucine [extracellular space] + met L c L-Methionine [cytosol]

69. h e+leu L e⇌h c+leu L c
   h e H+ [extracellular space] + leu L e L-Leucine [extracellular space] -> h c H+ [cytosol] + leu L c L-Leucine [cytosol] Closed in the default model.

70. atp c+h2o c+met L e→adp c+h c+met L c+pi c
   met L e L-Methionine [extracellular space] + atp c ATP C10H12N5O13P3 [cytosol] + h2o c H2O H2O [cytosol] -> pi c Phosphate [cytosol] + adp c ADP C10H12N5O10P2 [cytosol] + h c H+ [cytosol] + met L c L-Methionine [cytosol]
   Genes: WP_002949605 and WP_002949604 and WP_002949597 and WP_014621048 and WP_014608646

71. succ m⇌succ c
   succ m Succinate [mitochondria] <-> succ c Succinate [cytosol]

72. h p+4hbz p→4hbz c+h c
   h p H+ [periplasm] + 4hbz p 4-Hydroxybenzoate [periplasm] -> h c H+ [cytosol] + 4hbz c 4-Hydroxybenzoate [cytosol]

73. 4hbz c⇌4hbz m
   4hbz c 4-Hydroxybenzoate [cytosol] <-> 4hbz m 4-Hydroxybenzoate [mitochondria]

74. h p+bz p→h c+bz c
   bz p Benzoate [periplasm] + h p H+ [periplasm] -> h c H+ [cytosol] + bz c Benzoate [cytosol]

75. h p+phenol p→h c+phenol c
   phenol p Phenol [periplasm] + h p H+ [periplasm] -> h c H+ [cytosol] + phenol c Phenol [cytosol]

76. lys L c+h p→h c+lys L p
   h p H+ [periplasm] + lys L c L-Lysine [cytosol] -> h c H+ [cytosol] + lys L p L-Lysine [periplasm]
   Genes: WP_011226260

77. for p+h p→for c+h c
   for p Formate [periplasm] + h p H+ [periplasm] -> for c Formate [cytosol] + h c H+ [cytosol]

78. for c+oxa p⇌oxa c+for p
   for c Formate [cytosol] + oxa p Oxalate [periplasm] <-> oxa c Oxalate [cytosol] + for p Formate [periplasm]
   Genes: WP_014621806

79. atp c+coa c+h p+hxa p→amp c+h c+hxcoa c+ppi c
   hxa p Hexanoate (n-C6:0) [periplasm] + h p H+ [periplasm] + atp c ATP C10H12N5O13P3 [cytosol] + coa c Coenzyme A [cytosol] -> amp c AMP C10H12N5O7P [cytosol] + h c H+ [cytosol] + hxcoa c Hexanoyl-CoA (n-C6:0CoA) [cytosol] + ppi c Diphosphate [cytosol]
   Genes: WP_011681022

80. atp c+coa c+h p+ttdca p→amp c+h c+ppi c+tdcoa c
   ttdca p Tetradecanoate (n-C14:0) [periplasm] + h p H+ [periplasm] + atp c ATP C10H12N5O13P3 [cytosol] + coa c Coenzyme A [cytosol] -> amp c AMP C10H12N5O7P [cytosol] + h c H+ [cytosol] + ppi c Diphosphate [cytosol] + tdcoa c Tetradecanoyl-CoA (n-C14:0CoA) [cytosol]
   Genes: WP_011681022

81. h p+hxan p→h c+hxan c
   hxan p Hypoxanthine [periplasm] + h p H+ [periplasm] -> h c H+ [cytosol] + hxan c Hypoxanthine [cytosol]
   Genes: WP_014621163

82. atp c+coa c+h p+ocdcea p→amp c+h c+odecoa c+ppi c
   ocdcea p Octadecenoate (n-C18:1) [periplasm] + h p H+ [periplasm] + atp c ATP C10H12N5O13P3 [cytosol] + coa c Coenzyme A [cytosol] -> amp c AMP C10H12N5O7P [cytosol] + h c H+ [cytosol] + ppi c Diphosphate [cytosol] + odecoa c Octadecenoyl-CoA (n-C18:1CoA) [cytosol]
   Genes: WP_011681022

83. atp c+coa c+h p+hdcea p→amp c+h c+hdcoa c+ppi c
   hdcea p Hexadecenoate (n-C16:1) [periplasm] + h p H+ [periplasm] + atp c ATP C10H12N5O13P3 [cytosol] + coa c Coenzyme A [cytosol] -> amp c AMP C10H12N5O7P [cytosol] + h c H+ [cytosol] + ppi c Diphosphate [cytosol] + hdcoa c Hexadecenoyl-CoA (n-C16:1CoA) [cytosol]
   Genes: WP_011681022

84. atp c+coa c+h p+ttdcea p→amp c+h c+ppi c+tdecoa c
   ttdcea p Tetradecenoate (n-C14:1) [periplasm] + h p H+ [periplasm] + atp c ATP C10H12N5O13P3 [cytosol] + coa c Coenzyme A [cytosol] -> amp c AMP C10H12N5O7P [cytosol] + tdecoa c Tetradecenoyl-CoA (n-C14:1CoA) [cytosol] + h c H+ [cytosol] + ppi c Diphosphate [cytosol]
   Genes: WP_011681022

85. anhgm4p p+h p→anhgm4p c+h c
   h p H+ [periplasm] + anhgm4p p N-Acetyl-D-glucosamine(anhydrous)N-Acetylmuramyl-tetrapeptide [periplasm] -> anhgm4p c N-Acetyl-D-glucosamine(anhydrous)N-Acetylmuramyl-tetrapeptide [cytosol] + h c H+ [cytosol]

86. anhgm3p p+h p→anhgm3p c+h c
   anhgm3p p N-Acetyl-D-glucosamine(anhydrous)N-Acetylmuramyl-tripeptide [periplasm] + h p H+ [periplasm] -> h c H+ [cytosol] + anhgm3p c N-Acetyl-D-glucosamine(anhydrous)N-Acetylmuramyl-tripeptide [cytosol]

87. atp c+coa c+h p+ibt p→amp c+h c+ppi c+ibcoa c
   h p H+ [periplasm] + atp c ATP C10H12N5O13P3 [cytosol] + ibt p Isobutyrate [periplasm] + coa c Coenzyme A [cytosol] -> amp c AMP C10H12N5O7P [cytosol] + h c H+ [cytosol] + ibcoa c Isobutyryl-CoA [cytosol] + ppi c Diphosphate [cytosol]
   Genes: WP_011681022

88. atp c+coa c+h p+3mb p→amp c+h c+ppi c+ivcoa c
   3mb p 3-Methylbutanoic acid [periplasm] + h p H+ [periplasm] + atp c ATP C10H12N5O13P3 [cytosol] + coa c Coenzyme A [cytosol] -> amp c AMP C10H12N5O7P [cytosol] + h c H+ [cytosol] + ppi c Diphosphate [cytosol] + ivcoa c Isovaleryl-CoA [cytosol]
   Genes: WP_011681022

89. h p+tol p→h c+tol c
   tol p Toluene [periplasm] + h p H+ [periplasm] -> h c H+ [cytosol] + tol c Toluene [cytosol]

90. atp c+coa c+but p+h p→amp c+btcoa c+h c+ppi c
   h p H+ [periplasm] + but p Butyrate (n-C4:0) [periplasm] + atp c ATP C10H12N5O13P3 [cytosol] + coa c Coenzyme A [cytosol] -> amp c AMP C10H12N5O7P [cytosol] + h c H+ [cytosol] + ppi c Diphosphate [cytosol] + btcoa c Butanoyl-CoA [cytosol]
   Genes: WP_011681022

91. atp c+coa c+h p+octa p→amp c+h c+occoa c+ppi c
   h p H+ [periplasm] + atp c ATP C10H12N5O13P3 [cytosol] + coa c Coenzyme A [cytosol] + octa p Octanoate (n-C8:0) [periplasm] -> amp c AMP C10H12N5O7P [cytosol] + h c H+ [cytosol] + occoa c Octanoyl-CoA (n-C8:0CoA) [cytosol] + ppi c Diphosphate [cytosol]
   Genes: WP_011681022

92. h p+ppoh p→h c+ppoh c
   h p H+ [periplasm] + ppoh p 1-Propanol [periplasm] -> h c H+ [cytosol] + ppoh c 1-Propanol [cytosol]

93. atp c+coa c+h p+pta p→amp c+h c+ppi c+ptcoa c
   pta p Pentanoate [periplasm] + h p H+ [periplasm] + atp c ATP C10H12N5O13P3 [cytosol] + coa c Coenzyme A [cytosol] -> amp c AMP C10H12N5O7P [cytosol] + h c H+ [cytosol] + ppi c Diphosphate [cytosol] + ptcoa c Pentanoyl-CoA [cytosol]
   Genes: WP_011681022

94. 4crsol c+h p→h c+4crsol p
   h p H+ [periplasm] + 4crsol c P-Cresol [cytosol] -> h c H+ [cytosol] + 4crsol p P-Cresol [periplasm]

95. ala D p+h p→ala D c+h c
   ala D p D-Alanine [periplasm] + h p H+ [periplasm] -> h c H+ [cytosol] + ala D c D-Alanine [cytosol]

96. h p+bzalc p→h c+bzalc c
   h p H+ [periplasm] + bzalc p Benzyl alcohol [periplasm] -> h c H+ [cytosol] + bzalc c Benzyl alcohol [cytosol]

97. h p+4hbald p→h c+4hbald c
   h p H+ [periplasm] + 4hbald p 4-Hydroxybenzaldehyde [periplasm] -> 4hbald c 4-Hydroxybenzaldehyde [cytosol] + h c H+ [cytosol]

98. atp c+coa c+dca p+h p→amp c+dcacoa c+h c+ppi c
   dca p Decanoate (n-C10:0) [periplasm] + h p H+ [periplasm] + atp c ATP C10H12N5O13P3 [cytosol] + coa c Coenzyme A [cytosol] -> amp c AMP C10H12N5O7P [cytosol] + h c H+ [cytosol] + ppi c Diphosphate [cytosol] + dcacoa c Decanoyl-CoA (n-C10:0CoA) [cytosol]
   Genes: WP_011681022

99. atp c+coa c+h p+ocdca p→amp c+h c+ppi c+stcoa c
   h p H+ [periplasm] + ocdca p Octadecanoate (n-C18:0) [periplasm] + atp c ATP C10H12N5O13P3 [cytosol] + coa c Coenzyme A [cytosol] -> amp c AMP C10H12N5O7P [cytosol] + h c H+ [cytosol] + ppi c Diphosphate [cytosol] + stcoa c Stearoyl-CoA (n-C18:0CoA) [cytosol]
   Genes: WP_011681022

100. h p+bzal p→h c+bzal c
   h p H+ [periplasm] + bzal p Benzaldehyde [periplasm] -> h c H+ [cytosol] + bzal c Benzaldehyde [cytosol]

101. bzal c⇌bzal e
   bzal c Benzaldehyde [cytosol] <-> bzal e Benzaldehyde [extracellular space]

102. anhgm p+h p→anhgm c+h c
   anhgm p N-Acetyl-D-glucosamine(anhydrous)N-Acetylmuramic acid [periplasm] + h p H+ [periplasm] -> h c H+ [cytosol] + anhgm c N-Acetyl-D-glucosamine(anhydrous)N-Acetylmuramic acid [cytosol]

103. asp L e+h e→asp L c+h c
   h e H+ [extracellular space] + asp L e L-Aspartate [extracellular space] -> h c H+ [cytosol] + asp L c L-Aspartate [cytosol]

104. asp L c⇌asp L e
   asp L c L-Aspartate [cytosol] <-> asp L e L-Aspartate [extracellular space]

105. ala L e+h e→ala L c+h c
   h e H+ [extracellular space] + ala L e L-Alanine [extracellular space] -> h c H+ [cytosol] + ala L c L-Alanine [cytosol]

106. h e+ribflv e→h c+ribflv c
   h e H+ [extracellular space] + ribflv e Riboflavin C17H20N4O6 [extracellular space] -> h c H+ [cytosol] + ribflv c Riboflavin C17H20N4O6 [cytosol]

107. ribflv e⇌ribflv c
   ribflv e Riboflavin C17H20N4O6 [extracellular space] <-> ribflv c Riboflavin C17H20N4O6 [cytosol]

108. gly e+h e→gly c+h c
   h e H+ [extracellular space] + gly e Glycine [extracellular space] -> h c H+ [cytosol] + gly c Glycine [cytosol]

109. ade e+h e→ade c+h c
   h e H+ [extracellular space] + ade e Adenine [extracellular space] -> ade c Adenine [cytosol] + h c H+ [cytosol]

110. h e+ser L e→h c+ser L c
   h e H+ [extracellular space] + ser L e L-Serine [extracellular space] -> h c H+ [cytosol] + ser L c L-Serine [cytosol]

111. ser L c⇌ser L h
   ser L c L-Serine [cytosol] <-> ser L h L-Serine [chloroplast]

112. ser L c⇌ser L m
   ser L c L-Serine [cytosol] <-> ser L m L-Serine [mitochondria]

113. h e+val L e⇌h c+val L c
   h e H+ [extracellular space] + val L e L-Valine [extracellular space] -> h c H+ [cytosol] + val L c L-Valine [cytosol] Closed in the default model.

114. h e+trp L e→h c+trp L c
   h e H+ [extracellular space] + trp L e L-Tryptophan [extracellular space] -> h c H+ [cytosol] + trp L c L-Tryptophan [cytosol]

115. h e+thr L e→h c+thr L c
   thr L e L-Threonine [extracellular space] + h e H+ [extracellular space] -> thr L c L-Threonine [cytosol] + h c H+ [cytosol]

116. pro L c+h e→h c+pro L e
   pro L c L-Proline [cytosol] + h e H+ [extracellular space] -> pro L e L-Proline [extracellular space] + h c H+ [cytosol]

117. h e+xan e→h c+xan c
   h e H+ [extracellular space] + xan e Xanthine [extracellular space] -> h c H+ [cytosol] + xan c Xanthine [cytosol]
   Genes: WP_011680858

118. h e+thymd e→h c+thymd c
   thymd e Thymidine C10H14N2O5 [extracellular space] + h e H+ [extracellular space] -> thymd c Thymidine C10H14N2O5 [cytosol] + h c H+ [cytosol]

119. h e+drib e→h c+drib c
   h e H+ [extracellular space] + drib e Deoxyribose C5H10O4 [extracellular space] -> h c H+ [cytosol] + drib c Deoxyribose C5H10O4 [cytosol]

120. h e+ins e→h c+ins c
   h e H+ [extracellular space] + ins e Inosine [extracellular space] -> h c H+ [cytosol] + ins c Inosine [cytosol]

121. h e+tyr L e→h c+tyr L c
   h e H+ [extracellular space] + tyr L e L-Tyrosine [extracellular space] -> tyr L c L-Tyrosine [cytosol] + h c H+ [cytosol]

122. asn L e+h e→asn L c+h c
   asn L e L-Asparagine [extracellular space] + h e H+ [extracellular space] -> h c H+ [cytosol] + asn L c L-Asparagine [cytosol]

123. gua e+h e→gua c+h c
   gua e Guanine [extracellular space] + h e H+ [extracellular space] -> h c H+ [cytosol] + gua c Guanine [cytosol]
   Genes: WP_014621163

124. arg L e+h e→arg L c+h c
   arg L e L-Arginine [extracellular space] + h e H+ [extracellular space] -> h c H+ [cytosol] + arg L c L-Arginine [cytosol]

125. for e+h e→for c+h c
   for e Formate [extracellular space] + h e H+ [extracellular space] -> for c Formate [cytosol] + h c H+ [cytosol]

126. h e+rib D e→h c+rib D c
   h e H+ [extracellular space] + rib D e D-Ribose [extracellular space] -> h c H+ [cytosol] + rib D c D-Ribose [cytosol]

127. o2 e⇌o2 c
   o2 e O2 O2 [extracellular space] <-> o2 c O2 O2 [cytosol]

128. hdcea_e⇌
   hdcea e Hexadecenoate (n-C16:1) [extracellular space] -> hdcea_e_Hexadecenoate (n-C16:1)_C16H29O2 [outside]

129. pacald c⇌pacald e
   pacald c Phenylacetaldehyde [cytosol] <-> pacald e Phenylacetaldehyde [extracellular space]

130. amet c⇌amet g
   amet c S-Adenosyl-L-methionine [cytosol] <-> amet g S-Adenosyl-L-methionine [golgi apparatus]

131. gacpail pf 18 0 18 1 16 0 c→gacpail pf 18 0 18 1 16 0 r
   gacpail pf 18 0 18 1 16 0 c Glucosaminyl-acylphosphatidyl inositol(plasmodium,C18:0,C18:1,inositol-C16:0) [cytosol] -> gacpail pf 18 0 18 1 16 0 r Glucosaminyl-acylphosphatidyl inositol(plasmodium,C18:0,C18:1,inositol-C16:0) [endoplasmic reticulum]

132. lcts_e⇌
   lcts e Lactose C12H22O11 [extracellular space] -> lcts_e_Lactose C12H22O11_C12H22O11 [outside]

133. mthgxl c⇌mthgxl e
   mthgxl c Methylglyoxal [cytosol] <-> mthgxl e Methylglyoxal [extracellular space]
   Genes: WP_002951781

134. ocdca_e⇌
   ocdca e Octadecanoate (n-C18:0) [extracellular space] -> ocdca_e_Octadecanoate (n-C18:0)_C18H35O2 [outside]

135. atp c+h2o c+hghhlipan c→adp c+h c+pi c+hghhlipan p
   atp c ATP C10H12N5O13P3 [cytosol] + h2o c H2O H2O [cytosol] + hghhlipan c Heptosyl-glucosyl-heptosyl-heptosyl-kdo2-lipidA (glucosediamine) [cytosol] -> pi c Phosphate [cytosol] + adp c ADP C10H12N5O10P2 [cytosol] + h c H+ [cytosol] + hghhlipan p Heptosyl-glucosyl-heptosyl-heptosyl-kdo2-lipidA (glucosediamine) [periplasm]
   Genes: WP_014621430 or WP_014608084 or WP_011225561 or WP_014621923 or WP_014621922 or WP_014621319 or WP_011681019

136. nad c⇌nad h
   nad c Nicotinamide adenine dinucleotide [cytosol] <-> nad h Nicotinamide adenine dinucleotide [chloroplast]

137. atp c+h2o c+pgp141 c→adp c+h c+pi c+pgp141 p
   pgp141 c Phosphatidylglycerophosphate (ditetradec-7-enoyl, n-C14:1) [cytosol] + atp c ATP C10H12N5O13P3 [cytosol] + h2o c H2O H2O [cytosol] -> pi c Phosphate [cytosol] + adp c ADP C10H12N5O10P2 [cytosol] + h c H+ [cytosol] + pgp141 p Phosphatidylglycerophosphate (ditetradec-7-enoyl, n-C14:1) [periplasm]
   Genes: WP_014621430 or WP_014608084 or WP_011225561 or WP_014621923 or WP_014621922 or WP_014621319 or WP_011681019

138. atp c+h2o c+pgp140 c→adp c+h c+pi c+pgp140 p
   pgp140 c Phosphatidylglycerophosphate (ditetradecanoyl, n-C14:0) [cytosol] + atp c ATP C10H12N5O13P3 [cytosol] + h2o c H2O H2O [cytosol] -> pi c Phosphate [cytosol] + adp c ADP C10H12N5O10P2 [cytosol] + h c H+ [cytosol] + pgp140 p Phosphatidylglycerophosphate (ditetradecanoyl, n-C14:0) [periplasm]
   Genes: WP_014621430 or WP_014608084 or WP_011225561 or WP_014621923 or WP_014621922 or WP_014621319 or WP_011681019

139. ocdcea e⇌ocdcea c
   ocdcea e Octadecenoate (n-C18:1) [extracellular space] <-> ocdcea c Octadecenoate (n-C18:1) [cytosol]

140. pchol pf 16 0 18 2 c⇌pchol pf 16 0 18 2 g
   pchol pf 16 0 18 2 c Phosphatidyl choline(plasmodium,C16:0,C18:2) [cytosol] <-> pchol pf 16 0 18 2 g Phosphatidyl choline(plasmodium,C16:0,C18:2) [golgi apparatus]

141. ribflv_e⇌
   ribflv e Riboflavin C17H20N4O6 [extracellular space] <-> ribflv_e_Riboflavin C17H20N4O6_C17H20N4O6 [outside]

142. elao_e⇌
   elao e Anode (oxidized) [extracellular space] -> elao_e_Anode (oxidized)_X [outside]

143. dxyl5p_c⇌
   dxyl5p c 1-deoxy-D-xylulose 5-phosphate [cytosol] <-> dxyl5p_c_1-deoxy-D-xylulose 5-phosphate_C5H9O7P [outside]

144. dag pf 20 4 18 2 c⇌dag pf 20 4 18 2 g
   dag pf 20 4 18 2 c Diacylglycerol(plasmodium,C20:4,C18:2) [cytosol] <-> dag pf 20 4 18 2 g Diacylglycerol(plasmodium,C20:4,C18:2) [golgi apparatus]

145. pep c+tre e→pyr c+tre6p c, EC 2.7.1.69
   tre e Trehalose [extracellular space] + pep c Phosphoenolpyruvate [cytosol] -> pyr c Pyruvate [cytosol] + tre6p c Alpha,alpha'-Trehalose 6-phosphate [cytosol]

146. atp c+h2o c+gm2lipa p→adp c+h c+pi c+gm2lipa e
   gm2lipa p 4-Amino-4-deoxy-L-arabinose modified core oligosaccharide lipid A (G. metallireducens, variant 2) [periplasm] + atp c ATP C10H12N5O13P3 [cytosol] + h2o c H2O H2O [cytosol] -> pi c Phosphate [cytosol] + adp c ADP C10H12N5O10P2 [cytosol] + h c H+ [cytosol] + gm2lipa e 4-Amino-4-deoxy-L-arabinose modified core oligosaccharide lipid A (G. metallireducens, variant 2) [extracellular space]

147. gm2lipa_e⇌
   gm2lipa e 4-Amino-4-deoxy-L-arabinose modified core oligosaccharide lipid A (G. metallireducens, variant 2) [extracellular space] -> gm2lipa_e_4-Amino-4-deoxy-L-arabinose modified core oligosaccharide lipid A (G. metallireducens, variant 2)_C142H255N5O63P2 [outside]

148. atp c+h2o c+pgp120 c→adp c+h c+pi c+pgp120 p
   pgp120 c Phosphatidylglycerophosphate (didodecanoyl, n-C12:0) [cytosol] + atp c ATP C10H12N5O13P3 [cytosol] + h2o c H2O H2O [cytosol] -> pi c Phosphate [cytosol] + adp c ADP C10H12N5O10P2 [cytosol] + h c H+ [cytosol] + pgp120 p Phosphatidylglycerophosphate (didodecanoyl, n-C12:0) [periplasm]
   Genes: WP_014621430 or WP_014608084 or WP_011225561 or WP_014621923 or WP_014621922 or WP_014621319 or WP_011681019

149. nac e⇌nac c
   nac e Nicotinate [extracellular space] <-> nac c Nicotinate [cytosol]

150. co2 p⇌co2 c
   co2 p CO2 CO2 [periplasm] <-> co2 c CO2 CO2 [cytosol]

151. bzalc_e⇌
   bzalc e Benzyl alcohol [extracellular space] -> bzalc_e_Benzyl alcohol_C7H8O [outside]

152. dag pf 18 1 18 2 r⇌dag pf 18 1 18 2 c
   dag pf 18 1 18 2 r Diacylglycerol(plasmodium,C18:1,C18:2) [endoplasmic reticulum] <-> dag pf 18 1 18 2 c Diacylglycerol(plasmodium,C18:1,C18:2) [cytosol]

153. dag pf 18 1 18 2 c⇌dag pf 18 1 18 2 g
   dag pf 18 1 18 2 c Diacylglycerol(plasmodium,C18:1,C18:2) [cytosol] <-> dag pf 18 1 18 2 g Diacylglycerol(plasmodium,C18:1,C18:2) [golgi apparatus]

154. 4ahmmp e⇌4ahmmp c
   4ahmmp e 4-Amino-5-hydroxymethyl-2-methylpyrimidine [extracellular space] <-> 4ahmmp c 4-Amino-5-hydroxymethyl-2-methylpyrimidine [cytosol]

155. pail345p pf 18 0 18 1 c⇌
   pail345p pf 18 0 18 1 c Phosphatidylinositol 3,4,5-trisphosphate(plasmodium,C18:0,C18:1) [cytosol] -> pail345p_pf_18_0_18_1_c_Phosphatidylinositol 3,4,5-trisphosphate(plasmodium,C18:0,C18:1)_C45H81O22P4 [outside]

156. atp c+h2o c+glyb e→adp c+glyb c+h c+pi c
   glyb e Glycine betaine [extracellular space] + atp c ATP C10H12N5O13P3 [cytosol] + h2o c H2O H2O [cytosol] -> pi c Phosphate [cytosol] + adp c ADP C10H12N5O10P2 [cytosol] + h c H+ [cytosol] + glyb c Glycine betaine [cytosol]

157. atp c+h2o c+mn2 e→adp c+h c+mn2 c+pi c, EC 3.6.3.35
   mn2 e Manganese [extracellular space] + atp c ATP C10H12N5O13P3 [cytosol] + h2o c H2O H2O [cytosol] -> pi c Phosphate [cytosol] + adp c ADP C10H12N5O10P2 [cytosol] + h c H+ [cytosol] + mn2 c Manganese [cytosol]

158. h2o c⇌h2o l
   h2o c H2O H2O [cytosol] <-> h2o l H2O H2O [lysosome]

159. glyc c⇌glyc p
   glyc c Glycerol [cytosol] <-> glyc p Glycerol [periplasm]

160. gthrd_e⇌
   gthrd e Reduced glutathione [extracellular space] -> gthrd_e_Reduced glutathione_C10H16N3O6S [outside]

161. diact c⇌diact e
   diact_c_Diacetyl C4H6O2 [cytosol] <-> diact_e_Diacetyl C4H6O2 [extracellular space]

162. atp c+h2o c+pi p→adp c+h c+2.0pi c, EC 3.6.3.27
   atp c ATP C10H12N5O13P3 [cytosol] + h2o c H2O H2O [cytosol] + pi p Phosphate [periplasm] -> 2 pi c Phosphate [cytosol] + adp c ADP C10H12N5O10P2 [cytosol] + h c H+ [cytosol]

163. lac D h⇌lac D c
   lac D h D-Lactate [chloroplast] <-> lac D c D-Lactate [cytosol]

164. atp c+h2o c+LalaDgluMdapDala p→LalaDgluMdapDala c+adp c+h c+pi c
   LalaDgluMdapDala p L-alanine-D-glutamate-meso-2,6-diaminoheptanedioate-D-alanine [periplasm] + atp c ATP C10H12N5O13P3 [cytosol] + h2o c H2O H2O [cytosol] -> pi c Phosphate [cytosol] + adp c ADP C10H12N5O10P2 [cytosol] + h c H+ [cytosol] + LalaDgluMdapDala c L-alanine-D-glutamate-meso-2,6-diaminoheptanedioate-D-alanine [cytosol]

165. hdca h⇌hdca c
   hdca h Hexadecanoate (n-C16:0) [chloroplast] <-> hdca c Hexadecanoate (n-C16:0) [cytosol]

166. hdca e⇌hdca c
   hdca e Hexadecanoate (n-C16:0) [extracellular space] <-> hdca c Hexadecanoate (n-C16:0) [cytosol]

167. atp c+h2o c+Lcyst p→adp c+h c+pi c+Lcyst c
   Lcyst p L-Cysteate [periplasm] + atp c ATP C10H12N5O13P3 [cytosol] + h2o c H2O H2O [cytosol] -> pi c Phosphate [cytosol] + adp c ADP C10H12N5O10P2 [cytosol] + h c H+ [cytosol] + Lcyst c L-Cysteate [cytosol]

168. ocdcea_e⇌
   ocdcea e Octadecenoate (n-C18:1) [extracellular space] -> ocdcea_e_Octadecenoate (n-C18:1)_C18H33O2 [outside] Closed in the default model.

169. elar_e⇌
   elar e Anode (reduced) [extracellular space] -> elar_e_Anode (reduced)_X [outside]

170. ch4s e⇌ch4s c
   ch4s e Methanethiol CH4S [extracellular space] <-> ch4s c Methanethiol CH4S [cytosol]

171. dag pf 18 2 18 1 c⇌dag pf 18 2 18 1 g
   dag pf 18 2 18 1 c Diacylglycerol(plasmodium,C18:2,C18:1) [cytosol] <-> dag pf 18 2 18 1 g Diacylglycerol(plasmodium,C18:2,C18:1) [golgi apparatus]

172. atp c+h2o c+mn2 p→adp c+h c+mn2 c+pi c, EC 3.6.3.35
   mn2 p Manganese [periplasm] + atp c ATP C10H12N5O13P3 [cytosol] + h2o c H2O H2O [cytosol] -> pi c Phosphate [cytosol] + adp c ADP C10H12N5O10P2 [cytosol] + h c H+ [cytosol] + mn2 c Manganese [cytosol]

173. atp c+h2o c+tungs p→adp c+h c+pi c+tungs c, EC 3.6.3.55
   tungs p Tungstate [periplasm] + atp c ATP C10H12N5O13P3 [cytosol] + h2o c H2O H2O [cytosol] -> pi c Phosphate [cytosol] + adp c ADP C10H12N5O10P2 [cytosol] + h c H+ [cytosol] + tungs c Tungstate [cytosol]